Organism: Homo sapiens

Associated metabolites
PA(i-13:0/i-14:0); PA(i-13:0/i-15:0); PA(i-13:0/i-16:0); PA(i-13:0/i-17:0); PA(i-13:0/i-18:0); PA(i-13:0/i-19:0); PA(i-13:0/i-20:0); PA(i-13:0/i-21:0); PA(i-13:0/i-22:0); PA(i-13:0/i-24:0); PA(i-13:0/LTE4); PA(i-13:0/PGD1); PA(i-13:0/PGD2); PA(i-13:0/PGE1); PA(i-13:0/PGE2); PA(i-13:0/PGF1alpha); PA(i-13:0/PGF2alpha); PA(i-13:0/PGJ2); PA(i-13:0/TXB2); PA(i-14:0/18:1(12Z)-2OH(9,10)); PA(i-14:0/18:1(12Z)-O(9S,10R)); PA(i-14:0/18:1(9Z)-O(12,13)); PA(i-14:0/18:2(10E,12Z)+=O(9)); PA(i-14:0/18:2(9Z,11E)+=O(13)); PA(i-14:0/18:3(10,12,15)-OH(9)); PA(i-14:0/18:3(9,11,15)-OH(13)); PA(i-14:0/20:3(5Z,11Z,14Z)-O(8,9)); PA(i-14:0/20:3(5Z,8Z,11Z)-O(14R,15S)); PA(i-14:0/20:3(5Z,8Z,14Z)-O(11S,12R)); PA(i-14:0/20:3(6,8,11)-OH(5)); PA(i-14:0/20:3(8Z,11Z,14Z)-2OH(5,6)); PA(i-14:0/20:3(8Z,11Z,14Z)-O(5,6)); PA(i-14:0/20:4(5E,8Z,12Z,14Z)-OH(11R)); PA(i-14:0/20:4(5Z,7E,11Z,14Z)-OH(9)); PA(i-14:0/20:4(5Z,8Z,10E,14Z)-OH(12S)); PA(i-14:0/20:4(5Z,8Z,11Z,13E)+=O(15)); PA(i-14:0/20:4(5Z,8Z,11Z,13E)-OH(15S)); PA(i-14:0/20:4(5Z,8Z,11Z,14Z)-OH(16R)); PA(i-14:0/20:4(5Z,8Z,11Z,14Z)-OH(17)); PA(i-14:0/20:4(5Z,8Z,11Z,14Z)-OH(18R)); PA(i-14:0/20:4(5Z,8Z,11Z,14Z)-OH(19S)); PA(i-14:0/20:4(5Z,8Z,11Z,14Z)-OH(20)); PA(i-14:0/20:4(6E,8Z,11Z,13E)-2OH(5S,15S)); PA(i-14:0/20:4(6E,8Z,11Z,14Z)+=O(5)); PA(i-14:0/20:4(6E,8Z,11Z,14Z)-OH(5S)); PA(i-14:0/20:4(6Z,8E,10E,14Z)-2OH(5S,12R)); PA(i-14:0/20:4(7E,9E,11Z,13E)-3OH(5S,6R,15S)); PA(i-14:0/20:4(8Z,11Z,14Z,17Z)-2OH(5S,6R)); PA(i-14:0/20:5(5Z,8Z,10E,14Z,17Z)-OH(12)); PA(i-14:0/20:5(5Z,8Z,11Z,14Z,16E)-OH(18)); PA(i-14:0/20:5(5Z,8Z,11Z,14Z,16E)-OH(18R)); PA(i-14:0/20:5(6E,8Z,11Z,14Z,17Z)-OH(5)); PA(i-14:0/20:5(7Z,9Z,11E,13E,17Z)-3OH(5,6,15)); PA(i-14:0/22:5(4Z,7Z,10Z,13Z,19Z)-O(16,17)); PA(i-14:0/22:6(4Z,7Z,10Z,12E,16Z,19Z)-OH(14)); PA(i-14:0/22:6(4Z,7Z,10Z,13E,15E,19Z)-OH(17)); PA(i-14:0/22:6(4Z,7Z,11E,13Z,15E,19Z)-2OH(10S,17)); PA(i-14:0/22:6(4Z,8Z,10Z,13Z,16Z,19Z)-OH(7)); PA(i-14:0/22:6(5Z,7Z,10Z,13Z,16Z,19Z)-OH(4)); PA(i-14:0/22:6(5Z,8E,10Z,13Z,15E,19Z)-2OH(7S, 17S)); PA(i-14:0/5-iso PGF2VI); PA(i-14:0/6 keto-PGF1alpha); PA(i-14:0/a-13:0); PA(i-14:0/a-15:0); PA(i-14:0/a-17:0); PA(i-14:0/i-12:0); PA(i-14:0/i-13:0); PA(i-14:0/i-14:0); PA(i-14:0/i-15:0); PA(i-14:0/i-16:0); PA(i-14:0/i-17:0); PA(i-14:0/LTE4); PA(i-14:0/PGD1); PA(i-14:0/PGD2); PA(i-14:0/PGE1); PA(i-14:0/PGE2); PA(i-14:0/PGF1alpha); PA(i-14:0/PGF2alpha); PA(i-14:0/PGJ2); PA(i-14:0/TXB2); PA(i-15:0/18:1(12Z)-2OH(9,10)); PA(i-15:0/18:1(12Z)-O(9S,10R)); PA(i-15:0/18:1(9Z)-O(12,13)); PA(i-15:0/18:2(10E,12Z)+=O(9)); PA(i-15:0/18:2(9Z,11E)+=O(13)); PA(i-15:0/18:3(10,12,15)-OH(9)); PA(i-15:0/18:3(9,11,15)-OH(13)); PA(i-15:0/20:3(5Z,11Z,14Z)-O(8,9)); PA(i-15:0/20:3(5Z,8Z,11Z)-O(14R,15S)); PA(i-15:0/20:3(5Z,8Z,14Z)-O(11S,12R)); PA(i-15:0/20:3(6,8,11)-OH(5)); PA(i-15:0/20:3(8Z,11Z,14Z)-2OH(5,6)); PA(i-15:0/20:3(8Z,11Z,14Z)-O(5,6)); PA(i-15:0/20:4(5E,8Z,12Z,14Z)-OH(11R)); PA(i-15:0/20:4(5Z,7E,11Z,14Z)-OH(9)); PA(i-15:0/20:4(5Z,8Z,10E,14Z)-OH(12S)); PA(i-15:0/20:4(5Z,8Z,11Z,13E)+=O(15)); PA(i-15:0/20:4(5Z,8Z,11Z,13E)-OH(15S)); PA(i-15:0/20:4(5Z,8Z,11Z,14Z)-OH(16R)); PA(i-15:0/20:4(5Z,8Z,11Z,14Z)-OH(17)); PA(i-15:0/20:4(5Z,8Z,11Z,14Z)-OH(18R)); PA(i-15:0/20:4(5Z,8Z,11Z,14Z)-OH(19S)); PA(i-15:0/20:4(5Z,8Z,11Z,14Z)-OH(20)); PA(i-15:0/20:4(6E,8Z,11Z,13E)-2OH(5S,15S)); PA(i-15:0/20:4(6E,8Z,11Z,14Z)+=O(5)); PA(i-15:0/20:4(6E,8Z,11Z,14Z)-OH(5S)); PA(i-15:0/20:4(6Z,8E,10E,14Z)-2OH(5S,12R)); PA(i-15:0/20:4(7E,9E,11Z,13E)-3OH(5S,6R,15S)); PA(i-15:0/20:4(8Z,11Z,14Z,17Z)-2OH(5S,6R)); PA(i-15:0/20:5(5Z,8Z,10E,14Z,17Z)-OH(12)); PA(i-15:0/20:5(5Z,8Z,11Z,14Z,16E)-OH(18)); PA(i-15:0/20:5(5Z,8Z,11Z,14Z,16E)-OH(18R)); PA(i-15:0/20:5(6E,8Z,11Z,14Z,17Z)-OH(5)); PA(i-15:0/20:5(7Z,9Z,11E,13E,17Z)-3OH(5,6,15)); PA(i-15:0/22:5(4Z,7Z,10Z,13Z,19Z)-O(16,17)); PA(i-15:0/22:6(4Z,7Z,10Z,12E,16Z,19Z)-OH(14)); PA(i-15:0/22:6(4Z,7Z,10Z,13E,15E,19Z)-OH(17)); PA(i-15:0/22:6(4Z,7Z,11E,13Z,15E,19Z)-2OH(10S,17)); PA(i-15:0/22:6(4Z,8Z,10Z,13Z,16Z,19Z)-OH(7)); PA(i-15:0/22:6(5Z,7Z,10Z,13Z,16Z,19Z)-OH(4)); PA(i-15:0/22:6(5Z,8E,10Z,13Z,15E,19Z)-2OH(7S, 17S)); PA(i-15:0/5-iso PGF2VI); PA(i-15:0/6 keto-PGF1alpha); PA(i-15:0/LTE4); PA(i-15:0/PGD1); PA(i-15:0/PGD2); PA(i-15:0/PGE1); PA(i-15:0/PGE2); PA(i-15:0/PGF1alpha); PA(i-15:0/PGF2alpha); PA(i-15:0/PGJ2); PA(i-15:0/TXB2); PA(i-16:0/18:1(12Z)-2OH(9,10)); PA(i-16:0/18:1(12Z)-O(9S,10R)); PA(i-16:0/18:1(9Z)-O(12,13)); PA(i-16:0/18:2(10E,12Z)+=O(9)); PA(i-16:0/18:2(9Z,11E)+=O(13)); PA(i-16:0/18:3(10,12,15)-OH(9)); PA(i-16:0/18:3(9,11,15)-OH(13)); PA(i-16:0/20:3(5Z,11Z,14Z)-O(8,9)); PA(i-16:0/20:3(5Z,8Z,11Z)-O(14R,15S)); PA(i-16:0/20:3(5Z,8Z,14Z)-O(11S,12R)); PA(i-16:0/20:3(6,8,11)-OH(5)); PA(i-16:0/20:3(8Z,11Z,14Z)-2OH(5,6)); PA(i-16:0/20:3(8Z,11Z,14Z)-O(5,6)); PA(i-16:0/20:4(5E,8Z,12Z,14Z)-OH(11R)); PA(i-16:0/20:4(5Z,7E,11Z,14Z)-OH(9)); PA(i-16:0/20:4(5Z,8Z,10E,14Z)-OH(12S)); PA(i-16:0/20:4(5Z,8Z,11Z,13E)+=O(15)); PA(i-16:0/20:4(5Z,8Z,11Z,13E)-OH(15S)); PA(i-16:0/20:4(5Z,8Z,11Z,14Z)-OH(16R)); PA(i-16:0/20:4(5Z,8Z,11Z,14Z)-OH(17)); PA(i-16:0/20:4(5Z,8Z,11Z,14Z)-OH(18R)); PA(i-16:0/20:4(5Z,8Z,11Z,14Z)-OH(19S)); PA(i-16:0/20:4(5Z,8Z,11Z,14Z)-OH(20)); PA(i-16:0/20:4(6E,8Z,11Z,13E)-2OH(5S,15S)); PA(i-16:0/20:4(6E,8Z,11Z,14Z)+=O(5)); PA(i-16:0/20:4(6E,8Z,11Z,14Z)-OH(5S)); PA(i-16:0/20:4(6Z,8E,10E,14Z)-2OH(5S,12R)); PA(i-16:0/20:4(7E,9E,11Z,13E)-3OH(5S,6R,15S)); PA(i-16:0/20:4(8Z,11Z,14Z,17Z)-2OH(5S,6R)); PA(i-16:0/20:5(5Z,8Z,10E,14Z,17Z)-OH(12)); PA(i-16:0/20:5(5Z,8Z,11Z,14Z,16E)-OH(18)); PA(i-16:0/20:5(5Z,8Z,11Z,14Z,16E)-OH(18R)); PA(i-16:0/20:5(6E,8Z,11Z,14Z,17Z)-OH(5)); PA(i-16:0/20:5(7Z,9Z,11E,13E,17Z)-3OH(5,6,15)); PA(i-16:0/22:5(4Z,7Z,10Z,13Z,19Z)-O(16,17)); PA(i-16:0/22:6(4Z,7Z,10Z,12E,16Z,19Z)-OH(14)); PA(i-16:0/22:6(4Z,7Z,10Z,13E,15E,19Z)-OH(17)); PA(i-16:0/22:6(4Z,7Z,11E,13Z,15E,19Z)-2OH(10S,17)); PA(i-16:0/22:6(4Z,8Z,10Z,13Z,16Z,19Z)-OH(7)); PA(i-16:0/22:6(5Z,7Z,10Z,13Z,16Z,19Z)-OH(4)); PA(i-16:0/22:6(5Z,8E,10Z,13Z,15E,19Z)-2OH(7S, 17S)); PA(i-16:0/5-iso PGF2VI); PA(i-16:0/6 keto-PGF1alpha); PA(i-16:0/LTE4); PA(i-16:0/PGD1); PA(i-16:0/PGD2); PA(i-16:0/PGE1); PA(i-16:0/PGE2); PA(i-16:0/PGF1alpha); PA(i-16:0/PGF2alpha); PA(i-16:0/PGJ2); PA(i-16:0/TXB2); PA(i-17:0/18:1(12Z)-2OH(9,10)); PA(i-17:0/18:1(12Z)-O(9S,10R)); PA(i-17:0/18:1(9Z)-O(12,13)); PA(i-17:0/18:2(10E,12Z)+=O(9)); PA(i-17:0/18:2(9Z,11E)+=O(13)); PA(i-17:0/18:3(10,12,15)-OH(9)); PA(i-17:0/18:3(9,11,15)-OH(13)); PA(i-17:0/20:3(5Z,11Z,14Z)-O(8,9)); PA(i-17:0/20:3(5Z,8Z,11Z)-O(14R,15S)); PA(i-17:0/20:3(5Z,8Z,14Z)-O(11S,12R)); PA(i-17:0/20:3(6,8,11)-OH(5)); PA(i-17:0/20:3(8Z,11Z,14Z)-2OH(5,6)); PA(i-17:0/20:3(8Z,11Z,14Z)-O(5,6)); PA(i-17:0/20:4(5E,8Z,12Z,14Z)-OH(11R)); PA(i-17:0/20:4(5Z,7E,11Z,14Z)-OH(9)); PA(i-17:0/20:4(5Z,8Z,10E,14Z)-OH(12S)); PA(i-17:0/20:4(5Z,8Z,11Z,13E)+=O(15)); PA(i-17:0/20:4(5Z,8Z,11Z,13E)-OH(15S)); PA(i-17:0/20:4(5Z,8Z,11Z,14Z)-OH(16R)); PA(i-17:0/20:4(5Z,8Z,11Z,14Z)-OH(17)); PA(i-17:0/20:4(5Z,8Z,11Z,14Z)-OH(18R)); PA(i-17:0/20:4(5Z,8Z,11Z,14Z)-OH(19S)); PA(i-17:0/20:4(5Z,8Z,11Z,14Z)-OH(20)); PA(i-17:0/20:4(6E,8Z,11Z,13E)-2OH(5S,15S)); PA(i-17:0/20:4(6E,8Z,11Z,14Z)+=O(5)); PA(i-17:0/20:4(6E,8Z,11Z,14Z)-OH(5S)); PA(i-17:0/20:4(6Z,8E,10E,14Z)-2OH(5S,12R)); PA(i-17:0/20:4(7E,9E,11Z,13E)-3OH(5S,6R,15S)); PA(i-17:0/20:4(8Z,11Z,14Z,17Z)-2OH(5S,6R)); PA(i-17:0/20:5(5Z,8Z,10E,14Z,17Z)-OH(12)); PA(i-17:0/20:5(5Z,8Z,11Z,14Z,16E)-OH(18)); PA(i-17:0/20:5(5Z,8Z,11Z,14Z,16E)-OH(18R)); PA(i-17:0/20:5(6E,8Z,11Z,14Z,17Z)-OH(5)); PA(i-17:0/20:5(7Z,9Z,11E,13E,17Z)-3OH(5,6,15)); PA(i-17:0/22:5(4Z,7Z,10Z,13Z,19Z)-O(16,17)); PA(i-17:0/22:6(4Z,7Z,10Z,12E,16Z,19Z)-OH(14)); PA(i-17:0/22:6(4Z,7Z,10Z,13E,15E,19Z)-OH(17)); PA(i-17:0/22:6(4Z,7Z,11E,13Z,15E,19Z)-2OH(10S,17)); PA(i-17:0/22:6(5Z,7Z,10Z,13Z,16Z,19Z)-OH(4)); PA(i-17:0/22:6(5Z,8E,10Z,13Z,15E,19Z)-2OH(7S, 17S)); PA(i-17:0/5-iso PGF2VI); PA(i-17:0/6 keto-PGF1alpha); PA(i-17:0/LTE4); PA(i-17:0/PGD1); PA(i-17:0/PGD2); PA(i-17:0/PGE1); PA(i-17:0/PGE2); PA(i-17:0/PGF1alpha); PA(i-17:0/PGF2alpha); PA(i-17:0/PGJ2); PA(i-17:0/TXB2); PA(i-18:0/18:1(12Z)-2OH(9,10)); PA(i-18:0/18:1(12Z)-O(9S,10R)); PA(i-18:0/18:1(9Z)-O(12,13)); PA(i-18:0/18:2(10E,12Z)+=O(9)); PA(i-18:0/18:2(9Z,11E)+=O(13)); PA(i-18:0/18:3(10,12,15)-OH(9)); PA(i-18:0/18:3(9,11,15)-OH(13)); PA(i-18:0/20:3(5Z,11Z,14Z)-O(8,9)); PA(i-18:0/20:3(5Z,8Z,11Z)-O(14R,15S)); PA(i-18:0/20:3(5Z,8Z,14Z)-O(11S,12R)); PA(i-18:0/20:3(6,8,11)-OH(5)); PA(i-18:0/20:3(8Z,11Z,14Z)-2OH(5,6)); PA(i-18:0/20:3(8Z,11Z,14Z)-O(5,6)); PA(i-18:0/20:4(5E,8Z,12Z,14Z)-OH(11R)); PA(i-18:0/20:4(5Z,7E,11Z,14Z)-OH(9)); PA(i-18:0/20:4(5Z,8Z,10E,14Z)-OH(12S)); PA(i-18:0/20:4(5Z,8Z,11Z,13E)+=O(15)); PA(i-18:0/20:4(5Z,8Z,11Z,13E)-OH(15S)); PA(i-18:0/20:4(5Z,8Z,11Z,14Z)-OH(16R)); PA(i-18:0/20:4(5Z,8Z,11Z,14Z)-OH(17)); PA(i-18:0/20:4(5Z,8Z,11Z,14Z)-OH(18R)); PA(i-18:0/20:4(5Z,8Z,11Z,14Z)-OH(19S)); PA(i-18:0/20:4(5Z,8Z,11Z,14Z)-OH(20)); PA(i-18:0/20:4(6E,8Z,11Z,13E)-2OH(5S,15S)); PA(i-18:0/20:4(6E,8Z,11Z,14Z)+=O(5)); PA(i-18:0/20:4(6E,8Z,11Z,14Z)-OH(5S)); PA(i-18:0/20:4(6Z,8E,10E,14Z)-2OH(5S,12R)); PA(i-18:0/20:4(7E,9E,11Z,13E)-3OH(5S,6R,15S)); PA(i-18:0/20:4(8Z,11Z,14Z,17Z)-2OH(5S,6R)); PA(i-18:0/20:5(5Z,8Z,10E,14Z,17Z)-OH(12)); PA(i-18:0/20:5(5Z,8Z,11Z,14Z,16E)-OH(18)); PA(i-18:0/20:5(5Z,8Z,11Z,14Z,16E)-OH(18R)); PA(i-18:0/20:5(6E,8Z,11Z,14Z,17Z)-OH(5)); PA(i-18:0/20:5(7Z,9Z,11E,13E,17Z)-3OH(5,6,15)); PA(i-18:0/22:5(4Z,7Z,10Z,13Z,19Z)-O(16,17)); PA(i-18:0/22:6(4Z,7Z,10Z,12E,16Z,19Z)-OH(14)); PA(i-18:0/22:6(4Z,7Z,10Z,13E,15E,19Z)-OH(17)); PA(i-18:0/22:6(4Z,7Z,11E,13Z,15E,19Z)-2OH(10S,17)); PA(i-18:0/22:6(4Z,8Z,10Z,13Z,16Z,19Z)-OH(7)); PA(i-18:0/22:6(5Z,7Z,10Z,13Z,16Z,19Z)-OH(4)); PA(i-18:0/22:6(5Z,8E,10Z,13Z,15E,19Z)-2OH(7S, 17S)); PA(i-18:0/5-iso PGF2VI); PA(i-18:0/6 keto-PGF1alpha); PA(i-18:0/LTE4); PA(i-18:0/PGD1); PA(i-18:0/PGD2); PA(i-18:0/PGE1); PA(i-18:0/PGE2); PA(i-18:0/PGF1alpha); PA(i-18:0/PGF2alpha); PA(i-18:0/PGJ2); PA(i-18:0/TXB2); PA(i-19:0/18:1(12Z)-2OH(9,10)); PA(i-19:0/18:1(12Z)-O(9S,10R)); PA(i-19:0/18:1(9Z)-O(12,13)); PA(i-19:0/18:2(10E,12Z)+=O(9)); PA(i-19:0/18:2(9Z,11E)+=O(13)); PA(i-19:0/18:3(10,12,15)-OH(9)); PA(i-19:0/18:3(9,11,15)-OH(13)); PA(i-19:0/20:0); PA(i-19:0/20:3(5Z,11Z,14Z)-O(8,9)); PA(i-19:0/20:3(5Z,8Z,11Z)-O(14R,15S)); PA(i-19:0/20:3(5Z,8Z,14Z)-O(11S,12R)); PA(i-19:0/20:3(6,8,11)-OH(5)); PA(i-19:0/20:3(8Z,11Z,14Z)-2OH(5,6)); PA(i-19:0/20:3(8Z,11Z,14Z)-O(5,6)); PA(i-19:0/20:4(5E,8Z,12Z,14Z)-OH(11R)); PA(i-19:0/20:4(5Z,7E,11Z,14Z)-OH(9)); PA(i-19:0/20:4(5Z,8Z,10E,14Z)-OH(12S)); PA(i-19:0/20:4(5Z,8Z,11Z,13E)+=O(15)); PA(i-19:0/20:4(5Z,8Z,11Z,13E)-OH(15S)); PA(i-19:0/20:4(5Z,8Z,11Z,14Z)-OH(16R)); PA(i-19:0/20:4(5Z,8Z,11Z,14Z)-OH(17)); PA(i-19:0/20:4(5Z,8Z,11Z,14Z)-OH(18R)); PA(i-19:0/20:4(5Z,8Z,11Z,14Z)-OH(19S)); PA(i-19:0/20:4(5Z,8Z,11Z,14Z)-OH(20)); PA(i-19:0/20:4(6E,8Z,11Z,13E)-2OH(5S,15S)); PA(i-19:0/20:4(6E,8Z,11Z,14Z)+=O(5)); PA(i-19:0/20:4(6E,8Z,11Z,14Z)-OH(5S)); PA(i-19:0/20:4(6Z,8E,10E,14Z)-2OH(5S,12R)); PA(i-19:0/20:4(7E,9E,11Z,13E)-3OH(5S,6R,15S)); PA(i-19:0/20:4(8Z,11Z,14Z,17Z)-2OH(5S,6R)); PA(i-19:0/20:5(5Z,8Z,10E,14Z,17Z)-OH(12)); PA(i-19:0/20:5(5Z,8Z,11Z,14Z,16E)-OH(18)); PA(i-19:0/20:5(5Z,8Z,11Z,14Z,16E)-OH(18R)); PA(i-19:0/20:5(6E,8Z,11Z,14Z,17Z)-OH(5)); PA(i-19:0/20:5(7Z,9Z,11E,13E,17Z)-3OH(5,6,15)); PA(i-19:0/21:0); PA(i-19:0/22:0); PA(i-19:0/22:5(4Z,7Z,10Z,13Z,19Z)-O(16,17)); PA(i-19:0/22:6(4Z,7Z,10Z,12E,16Z,19Z)-OH(14)); PA(i-19:0/22:6(4Z,7Z,10Z,13E,15E,19Z)-OH(17)); PA(i-19:0/22:6(4Z,7Z,11E,13Z,15E,19Z)-2OH(10S,17)); PA(i-19:0/22:6(4Z,8Z,10Z,13Z,16Z,19Z)-OH(7)); PA(i-19:0/22:6(5Z,7Z,10Z,13Z,16Z,19Z)-OH(4)); PA(i-19:0/22:6(5Z,8E,10Z,13Z,15E,19Z)-2OH(7S, 17S)); PA(i-19:0/5-iso PGF2VI); PA(i-19:0/6 keto-PGF1alpha); PA(i-19:0/a-21:0); PA(i-19:0/a-25:0); PA(i-19:0/i-19:0); PA(i-19:0/i-20:0); PA(i-19:0/i-21:0); PA(i-19:0/i-22:0); PA(i-19:0/i-24:0); PA(i-19:0/LTE4); PA(i-19:0/PGD1); PA(i-19:0/PGD2); PA(i-19:0/PGE1); PA(i-19:0/PGE2); PA(i-19:0/PGF1alpha); PA(i-19:0/PGF2alpha); PA(i-19:0/PGJ2); PA(i-19:0/TXB2); PA(i-20:0/10:0); PA(i-20:0/12:0); PA(i-20:0/13:0); PA(i-20:0/14:0); PA(i-20:0/15:0); PA(i-20:0/16:0); PA(i-20:0/17:0); PA(i-20:0/18:0); PA(i-20:0/18:1(12Z)-2OH(9,10)); PA(i-20:0/18:1(12Z)-O(9S,10R)); PA(i-20:0/18:1(9Z)-O(12,13)); PA(i-20:0/18:2(10E,12Z)+=O(9)); PA(i-20:0/18:2(9Z,11E)+=O(13)); PA(i-20:0/18:3(10,12,15)-OH(9)); PA(i-20:0/18:3(9,11,15)-OH(13)); PA(i-20:0/19:0); PA(i-20:0/20:0); PA(i-20:0/20:3(5Z,11Z,14Z)-O(8,9)); PA(i-20:0/20:3(5Z,8Z,11Z)-O(14R,15S)); PA(i-20:0/20:3(5Z,8Z,14Z)-O(11S,12R)); PA(i-20:0/20:3(6,8,11)-OH(5)); PA(i-20:0/20:3(8Z,11Z,14Z)-2OH(5,6)); PA(i-20:0/20:3(8Z,11Z,14Z)-O(5,6)); PA(i-20:0/20:4(5E,8Z,12Z,14Z)-OH(11R)); PA(i-20:0/20:4(5Z,7E,11Z,14Z)-OH(9)); PA(i-20:0/20:4(5Z,8Z,10E,14Z)-OH(12S)); PA(i-20:0/20:4(5Z,8Z,11Z,13E)+=O(15)); PA(i-20:0/20:4(5Z,8Z,11Z,13E)-OH(15S)); PA(i-20:0/20:4(5Z,8Z,11Z,14Z)-OH(16R)); PA(i-20:0/20:4(5Z,8Z,11Z,14Z)-OH(17)); PA(i-20:0/20:4(5Z,8Z,11Z,14Z)-OH(18R)); PA(i-20:0/20:4(5Z,8Z,11Z,14Z)-OH(19S)); PA(i-20:0/20:4(5Z,8Z,11Z,14Z)-OH(20)); PA(i-20:0/20:4(6E,8Z,11Z,13E)-2OH(5S,15S)); PA(i-20:0/20:4(6E,8Z,11Z,14Z)+=O(5)); PA(i-20:0/20:4(6E,8Z,11Z,14Z)-OH(5S)); PA(i-20:0/20:4(6Z,8E,10E,14Z)-2OH(5S,12R)); PA(i-20:0/20:4(7E,9E,11Z,13E)-3OH(5S,6R,15S)); PA(i-20:0/20:4(8Z,11Z,14Z,17Z)-2OH(5S,6R)); PA(i-20:0/20:5(5Z,8Z,10E,14Z,17Z)-OH(12)); PA(i-20:0/20:5(5Z,8Z,11Z,14Z,16E)-OH(18)); PA(i-20:0/20:5(5Z,8Z,11Z,14Z,16E)-OH(18R)); PA(i-20:0/20:5(6E,8Z,11Z,14Z,17Z)-OH(5)); PA(i-20:0/20:5(7Z,9Z,11E,13E,17Z)-3OH(5,6,15)); PA(i-20:0/21:0); PA(i-20:0/22:0); PA(i-20:0/22:5(4Z,7Z,10Z,13Z,19Z)-O(16,17)); PA(i-20:0/22:6(4Z,7Z,10Z,12E,16Z,19Z)-OH(14)); PA(i-20:0/22:6(4Z,7Z,10Z,13E,15E,19Z)-OH(17)); PA(i-20:0/22:6(4Z,7Z,11E,13Z,15E,19Z)-2OH(10S,17)); PA(i-20:0/22:6(4Z,8Z,10Z,13Z,16Z,19Z)-OH(7)); PA(i-20:0/22:6(5Z,7Z,10Z,13Z,16Z,19Z)-OH(4)); PA(i-20:0/22:6(5Z,8E,10Z,13Z,15E,19Z)-2OH(7S, 17S)); PA(i-20:0/5-iso PGF2VI); PA(i-20:0/6 keto-PGF1alpha); PA(i-20:0/8:0); PA(i-20:0/a-13:0); PA(i-20:0/a-15:0); PA(i-20:0/a-17:0); PA(i-20:0/a-21:0); PA(i-20:0/a-25:0); PA(i-20:0/i-12:0); PA(i-20:0/i-13:0); PA(i-20:0/i-14:0); PA(i-20:0/i-15:0); PA(i-20:0/i-16:0); PA(i-20:0/i-17:0); PA(i-20:0/i-18:0); PA(i-20:0/i-19:0); PA(i-20:0/i-20:0); PA(i-20:0/i-21:0); PA(i-20:0/i-22:0); PA(i-20:0/i-24:0); PA(i-20:0/LTE4); PA(i-20:0/PGD1); PA(i-20:0/PGD2); PA(i-20:0/PGE1); PA(i-20:0/PGE2); PA(i-20:0/PGF1alpha); PA(i-20:0/PGF2alpha); PA(i-20:0/PGJ2); PA(i-20:0/TXB2); PA(i-21:0/10:0); PA(i-21:0/12:0); PA(i-21:0/13:0); PA(i-21:0/14:0); PA(i-21:0/15:0); PA(i-21:0/16:0); PA(i-21:0/17:0); PA(i-21:0/18:0); PA(i-21:0/18:1(12Z)-2OH(9,10)); PA(i-21:0/18:1(12Z)-O(9S,10R)); PA(i-21:0/18:1(9Z)-O(12,13)); PA(i-21:0/18:2(10E,12Z)+=O(9)); PA(i-21:0/18:2(9Z,11E)+=O(13)); PA(i-21:0/18:3(10,12,15)-OH(9)); PA(i-21:0/18:3(9,11,15)-OH(13)); PA(i-21:0/19:0); PA(i-21:0/20:0); PA(i-21:0/20:3(5Z,11Z,14Z)-O(8,9)); PA(i-21:0/20:3(5Z,8Z,11Z)-O(14R,15S)); PA(i-21:0/20:3(5Z,8Z,14Z)-O(11S,12R)); PA(i-21:0/20:3(6,8,11)-OH(5)); PA(i-21:0/20:3(8Z,11Z,14Z)-2OH(5,6)); PA(i-21:0/20:3(8Z,11Z,14Z)-O(5,6)); PA(i-21:0/20:4(5E,8Z,12Z,14Z)-OH(11R)); PA(i-21:0/20:4(5Z,7E,11Z,14Z)-OH(9)); PA(i-21:0/20:4(5Z,8Z,10E,14Z)-OH(12S)); PA(i-21:0/20:4(5Z,8Z,11Z,13E)+=O(15)); PA(i-21:0/20:4(5Z,8Z,11Z,13E)-OH(15S)); PA(i-21:0/20:4(5Z,8Z,11Z,14Z)-OH(16R)); PA(i-21:0/20:4(5Z,8Z,11Z,14Z)-OH(17)); PA(i-21:0/20:4(5Z,8Z,11Z,14Z)-OH(18R)); PA(i-21:0/20:4(5Z,8Z,11Z,14Z)-OH(19S)); PA(i-21:0/20:4(5Z,8Z,11Z,14Z)-OH(20)); PA(i-21:0/20:4(6E,8Z,11Z,13E)-2OH(5S,15S)); PA(i-21:0/20:4(6E,8Z,11Z,14Z)+=O(5)); PA(i-21:0/20:4(6E,8Z,11Z,14Z)-OH(5S)); PA(i-21:0/20:4(6Z,8E,10E,14Z)-2OH(5S,12R)); PA(i-21:0/20:4(7E,9E,11Z,13E)-3OH(5S,6R,15S)); PA(i-21:0/20:4(8Z,11Z,14Z,17Z)-2OH(5S,6R)); PA(i-21:0/20:5(5Z,8Z,10E,14Z,17Z)-OH(12)); PA(i-21:0/20:5(5Z,8Z,11Z,14Z,16E)-OH(18)); PA(i-21:0/20:5(5Z,8Z,11Z,14Z,16E)-OH(18R)); PA(i-21:0/20:5(6E,8Z,11Z,14Z,17Z)-OH(5)); PA(i-21:0/20:5(7Z,9Z,11E,13E,17Z)-3OH(5,6,15)); PA(i-21:0/21:0); PA(i-21:0/22:0); PA(i-21:0/22:5(4Z,7Z,10Z,13Z,19Z)-O(16,17)); PA(i-21:0/22:6(4Z,7Z,10Z,12E,16Z,19Z)-OH(14)); PA(i-21:0/22:6(4Z,7Z,10Z,13E,15E,19Z)-OH(17)); PA(i-21:0/22:6(4Z,7Z,11E,13Z,15E,19Z)-2OH(10S,17)); PA(i-21:0/22:6(4Z,8Z,10Z,13Z,16Z,19Z)-OH(7)); PA(i-21:0/22:6(5Z,7Z,10Z,13Z,16Z,19Z)-OH(4)); PA(i-21:0/22:6(5Z,8E,10Z,13Z,15E,19Z)-2OH(7S, 17S)); PA(i-21:0/5-iso PGF2VI); PA(i-21:0/6 keto-PGF1alpha)

Gene Ontology
Function: catalytic activity; diacylglycerol kinase activity; transferase activity; transferase activity, transferring phosphorus-containing groups; kinase activity
Process: cellular process; biological regulation; regulation of biological process; regulation of cellular process; signal transduction; cell communication; intracellular signaling cascade; intracellular signaling pathway; signaling; signaling pathway; cell surface receptor linked signaling pathway; g-protein coupled receptor protein signaling pathway; activation of protein kinase c activity by g-protein coupled receptor protein signaling pathway; cell surface receptor linked signal transduction; protein kinase c activation; g-protein signaling, coupled to ip3 second messenger (phospholipase c activating)

References
PMID 15815621, PMID 15489334, PMID 7607687, PMID 10066731, PMID 12799190, PMID 15164764, PMID 15632189, PMID 17664281, PMID 12477932

Protein: Diacylglycerol kinase theta (gene DGKQ, UniProt P52824, HMDBP00220, locus 4p16.3); also called DAG kinase theta, DGK-theta, Diglyceride kinase theta (part 13 of 13)